A KEGG organism pathway
Organism: Lactobacillus helveticus R0052 (Prokaryotes > Bacteria > Bacilli > Lactobacillus)
Derived from the reference map by orthology, which does not show that the pathway is active here.

Interactions and regulation (reference wiring, genes placed by orthology):
R0052_11640 [dltD] binds R0052_11650 [dltB].
R0052_11645 [dltC] binds D-Alanine.

Genes:
R0052_00525: Serine protease do-like htrA [K04771; EC 3.4.21.107]
R0052_11655: D-alanine--poly(phosphoribitol) ligase subunit 1 [K03367; EC 6.1.1.13]
R0052_11650: D-alanine transfer protein DltB [K03739]
R0052_11645: D-alanine--poly(phosphoribitol) ligase subunit 2 [K14188; EC 6.1.1.13]
R0052_11640: poly(glycerophosphate chain) D-alanine transfer protein DltD [K03740]

This pathway is Cationic antimicrobial peptide (CAMP) resistance - Lactobacillus helveticus R0052.
KEGG pathway lhr01503
Class: Human Diseases > Drug resistance: antimicrobial

Cationic antimicrobial peptides (CAMPs) play an important role in host defense against microbial infection and are key components of the innate immune response. These are found among all classes of life ranging from prokaryotes to humans. In addition to the natural peptides, thousands of synthetic variants have been produced. CAMPs weaken the integrity of the bacterial inner and outer membranes and subsequently kill bacterial cells. On the other hand, bacteria have developed a number of mechanisms against CAMPs. These resistance mechanisms include decreased affinity to CAMPs by substitution of anionic cell surface constituents with cationic molecules; biosynthesis and crosslinking of cell envelope components; external trapping mechanisms that bind or neutralize the CAMPs by direct secretion of proteins, or the release of CAMPs binding molecules from the host cell surface; membrane efflux pumps; and production of peptidases.
